Transport, periplasmatic in Escherichia coli 536 (part 4 of 6)
Subsystem of AGORA2 Escherichia coli 536, a genome-scale metabolic model of Escherichia coli 536, version 2.01. It holds 1143 reactions.

- glycolate [extracellular space] <=> glycolate [periplasm]. glycolate diffusion extracellular to periplasm, no gene assigned.
- glycolate [periplasm] + proton [periplasm] <=> glycolate [cytosol] + proton [cytosol]. glycolate transport via proton symport, reversible, periplasmatic, no gene assigned.
- Gly-Cys [extracellular space] <=> Gly-Cys [periplasm]. Gly-Cys diffusion extracellular to periplasm, no gene assigned.
- ATP [cytosol] + Gly-Cys [periplasm] + Water [cytosol] => ADP [cytosol] + Gly-Cys [cytosol] + proton [cytosol] + hydrogenphosphate [cytosol]. Gly-Cys ABC transporter, periplasmatic, no gene assigned.
- Glycerol [extracellular space] <=> Glycerol [periplasm]. Glycerol diffusion extracellular to periplasm, no gene assigned.
- Glycerol [cytosol] <=> Glycerol [periplasm]. Glycerol Transport via Channel, periplasmatic, no gene assigned.
- Glycyl-L-glutamine [extracellular space] <=> Glycyl-L-glutamine [periplasm]. Glycyl-L-glutamine diffusion extracellular to periplasm, no gene assigned.
- ATP [cytosol] + Glycyl-L-glutamine [periplasm] + Water [cytosol] => ADP [cytosol] + Glycyl-L-glutamine [cytosol] + proton [cytosol] + hydrogenphosphate [cytosol]. Glycyl-L-glutamine transport via ABC system, periplasmatic, no gene assigned.
- Glycyl-L-glutamate [extracellular space] <=> Glycyl-L-glutamate [periplasm]. Glycyl-L-glutamate diffusion extracellular to periplasm, no gene assigned.
- ATP [cytosol] + Glycyl-L-glutamate [periplasm] + Water [cytosol] => ADP [cytosol] + Glycyl-L-glutamate [cytosol] + proton [cytosol] + hydrogenphosphate [cytosol]. Glycyl-L-glutamate transport via ABC system, periplasmatic, no gene assigned.
- Glycylleucine [extracellular space] <=> Glycylleucine [periplasm]. Glycylleucine diffusion extracellular to periplasm, no gene assigned.
- Glycylleucine [periplasm] + proton [periplasm] => Glycylleucine [cytosol] + proton [cytosol]. Transport of Glycylleucine by the Apical Pept1 Amino Acid Transporters, periplasmatic, no gene assigned.
- Glycyl-L-methionine [extracellular space] <=> Glycyl-L-methionine [periplasm]. Glycyl-L-methionine diffusion extracellular to periplasm, no gene assigned.
- ATP [cytosol] + Glycyl-L-methionine [periplasm] + Water [cytosol] => ADP [cytosol] + Glycyl-L-methionine [cytosol] + proton [cytosol] + hydrogenphosphate [cytosol]. Glycyl-L-methionine transport via ABC system, periplasmatic, no gene assigned.
- Glycylphenylalanine [extracellular space] <=> Glycylphenylalanine [periplasm]. Glycylphenylalanine diffusion extracellular to periplasm, no gene assigned.
- ATP [cytosol] + Glycylphenylalanine [periplasm] + Water [cytosol] => ADP [cytosol] + Glycylphenylalanine [cytosol] + proton [cytosol] + hydrogenphosphate [cytosol]. Glycyl-L-phenylalanine transport via ABC system, periplasmatic, no gene assigned.
- Glycylproline [extracellular space] <=> Glycylproline [periplasm]. Glycylproline diffusion extracellular to periplasm, no gene assigned.
- ATP [cytosol] + Glycylproline [periplasm] + Water [cytosol] => ADP [cytosol] + Glycylproline [cytosol] + proton [cytosol] + hydrogenphosphate [cytosol]. Glycyl-L-proline transport via ABC system, periplasmatic, no gene assigned.
- Glycyl-L-tyrosine [extracellular space] <=> Glycyl-L-tyrosine [periplasm]. Glycyl-L-tyrosine diffusion extracellular to periplasm, no gene assigned.
- ATP [cytosol] + Glycyl-L-tyrosine [periplasm] + Water [cytosol] => ADP [cytosol] + Glycyl-L-tyrosine [cytosol] + proton [cytosol] + hydrogenphosphate [cytosol]. Glycyl-L-tyrosine transport via ABC system, periplasmatic, no gene assigned.
- Glycine [extracellular space] <=> Glycine [periplasm]. Glycine diffusion extracellular to periplasm, no gene assigned.
- Glycine [periplasm] + proton [periplasm] <=> Glycine [cytosol] + proton [cytosol]. Glycine Reversible Transport via Proton Symport, periplasmatic, no gene assigned.
- Gemfibrozil 1-O-Beta-Glucuronide [extracellular space] <=> Gemfibrozil 1-O-Beta-Glucuronide [periplasm]. Gemfibrozil 1-O-Beta-Glucuronide diffusion extracellular to periplasm, no gene assigned.
- Gemfibrozil 1-O-Beta-Glucuronide [periplasm] + proton [periplasm] => Gemfibrozil 1-O-Beta-Glucuronide [cytosol] + proton [cytosol]. Glucuronate transport in via proton symport Gemfibrozil 1-O-Beta-Glucuronide, periplasmatic, no gene assigned.
- M3 Glucuronide [extracellular space] <=> M3 Glucuronide [periplasm]. M3 Glucuronide diffusion extracellular to periplasm, no gene assigned.
- M3 Glucuronide [periplasm] + proton [periplasm] => M3 Glucuronide [cytosol] + proton [cytosol]. Glucuronate transport in via proton symport M3 Glucuronide, periplasmatic, no gene assigned.
- Gemfibrozil M3 (Benzoic Acid Metabolite) [cytosol] => Gemfibrozil M3 (Benzoic Acid Metabolite) [periplasm]. beta-glucuronidase reaction product export Gemfibrozil M3 (Benzoic Acid Metabolite), periplasmatic, no gene assigned.
- Gemfibrozil M3 (Benzoic Acid Metabolite) [extracellular space] <=> Gemfibrozil M3 (Benzoic Acid Metabolite) [periplasm]. Gemfibrozil M3 (Benzoic Acid Metabolite) diffusion extracellular to periplasm, no gene assigned.
- M2 Glucuronide [extracellular space] <=> M2 Glucuronide [periplasm]. M2 Glucuronide diffusion extracellular to periplasm, no gene assigned.
- M2 Glucuronide [periplasm] + proton [periplasm] => M2 Glucuronide [cytosol] + proton [cytosol]. Glucuronate transport in via proton symport M2 Glucuronide, periplasmatic, no gene assigned.
- Gemfibrozil M2 (Benzyl Alcohol Metabolite) [cytosol] => Gemfibrozil M2 (Benzyl Alcohol Metabolite) [periplasm]. beta-glucuronidase reaction product export Gemfibrozil M2 (Benzyl Alcohol Metabolite), periplasmatic, no gene assigned.
- Gemfibrozil M2 (Benzyl Alcohol Metabolite) [extracellular space] <=> Gemfibrozil M2 (Benzyl Alcohol Metabolite) [periplasm]. Gemfibrozil M2 (Benzyl Alcohol Metabolite) diffusion extracellular to periplasm, no gene assigned.
- M1 Glucuronide [extracellular space] <=> M1 Glucuronide [periplasm]. M1 Glucuronide diffusion extracellular to periplasm, no gene assigned.
- M1 Glucuronide [periplasm] + proton [periplasm] => M1 Glucuronide [cytosol] + proton [cytosol]. Glucuronate transport in via proton symport M1 Glucuronide, periplasmatic, no gene assigned.
- Gemfibrozil M1 (4-Ring Hydroxylated Metabolite) [cytosol] => Gemfibrozil M1 (4-Ring Hydroxylated Metabolite) [periplasm]. beta-glucuronidase reaction product export Gemfibrozil M1 (4-Ring Hydroxylated Metabolite), periplasmatic, no gene assigned.
- Gemfibrozil M1 (4-Ring Hydroxylated Metabolite) [extracellular space] <=> Gemfibrozil M1 (4-Ring Hydroxylated Metabolite) [periplasm]. Gemfibrozil M1 (4-Ring Hydroxylated Metabolite) diffusion extracellular to periplasm, no gene assigned.
- Gemfibrozil [cytosol] => Gemfibrozil [periplasm]. beta-glucuronidase reaction product export Gemfibrozil, periplasmatic, no gene assigned.
- Gemfibrozil [extracellular space] <=> Gemfibrozil [periplasm]. Gemfibrozil diffusion extracellular to periplasm, no gene assigned.
- Guanosine [extracellular space] <=> Guanosine [periplasm]. Guanosine diffusion extracellular to periplasm, no gene assigned.
- Guanosine [periplasm] + proton [periplasm] <=> Guanosine [cytosol] + proton [cytosol]. Guanosine Transport in via Proton Symport Reversible, periplasmatic, no gene assigned.
- glucuronide-thiomethyl-acetaminophen conjugate [extracellular space] <=> glucuronide-thiomethyl-acetaminophen conjugate [periplasm]. glucuronide-thiomethyl-acetaminophen conjugate diffusion extracellular to periplasm, no gene assigned.
- glucuronide-thiomethyl-acetaminophen conjugate [periplasm] + proton [periplasm] => glucuronide-thiomethyl-acetaminophen conjugate [cytosol] + proton [cytosol]. Glucuronate transport in via proton symport glucuronide-thiomethyl-acetaminophen conjugate, periplasmatic, no gene assigned.
- Water [extracellular space] <=> Water [periplasm]. Water diffusion extracellular to periplasm, no gene assigned.
- Water [periplasm] <=> Water [cytosol]. H2O Transport via Diffusion, periplasmatic, no gene assigned.
- Hydrogen sulfide [extracellular space] <=> Hydrogen sulfide [periplasm]. Hydrogen sulfide diffusion extracellular to periplasm, no gene assigned.
- Hydrogen sulfide [periplasm] <=> Hydrogen sulfide [cytosol]. h2s transport (diffusion), periplasmatic, no gene assigned.
- Hydrogen [cytosol] <=> Hydrogen [periplasm]. hydrogen transport, periplasmatic, no gene assigned.
- Hydrogen [extracellular space] <=> Hydrogen [periplasm]. Hydrogen diffusion extracellular to periplasm, no gene assigned.
- Hexadecanoate (n-C16:0) [extracellular space] <=> Hexadecanoate (n-C16:0) [periplasm]. Hexadecanoate (n-C16:0) diffusion extracellular to periplasm, no gene assigned.
- proton [periplasm] + Hexadecanoate (n-C16:0) [periplasm] => proton [cytosol] + Hexadecanoate (n-C16:0) [cytosol]. Hexadecanoate transport via proton symport, periplasmatic, no gene assigned.
- hexanesulfonate [extracellular space] <=> hexanesulfonate [periplasm]. hexanesulfonate diffusion extracellular to periplasm, no gene assigned.
- ATP [cytosol] + Water [cytosol] + hexanesulfonate [periplasm] => ADP [cytosol] + proton [cytosol] + hexanesulfonate [cytosol] + hydrogenphosphate [cytosol]. hexanesulfonate transport via ABC system, periplasmatic, no gene assigned.
- ATP [cytosol] + Water [cytosol] + Hg2+ [cytosol] => ADP [cytosol] + proton [cytosol] + Hg2+ [periplasm] + hydrogenphosphate [cytosol]. Mercury (Hg+2) ABC transporter, periplasmatic, no gene assigned.
- Hg2+ [extracellular space] <=> Hg2+ [periplasm]. Hg2+ diffusion extracellular to periplasm, no gene assigned.
- L-histidine [extracellular space] <=> L-histidine [periplasm]. L-histidine diffusion extracellular to periplasm, no gene assigned.
- L-histidine [cytosol] <=> L-histidine [periplasm]. Transport of L-Histidine by Y+ Transporter, periplasmatic, no gene assigned.
- ATP [cytosol] + Water [cytosol] + L-histidine [periplasm] => ADP [cytosol] + proton [cytosol] + L-histidine [cytosol] + hydrogenphosphate [cytosol]. L-histidine transport via ABC system, periplasmatic (EC 3.6.3.21), no gene assigned.
- proton [periplasm] + L-histidine [periplasm] => proton [cytosol] + L-histidine [cytosol]. L histidine transport in via proton symport, periplasmatic, no gene assigned.
- Hesperetin 3,7-Diglucuronide [extracellular space] <=> Hesperetin 3,7-Diglucuronide [periplasm]. Hesperetin 3,7-Diglucuronide diffusion extracellular to periplasm, no gene assigned.
- proton [periplasm] + Hesperetin 3,7-Diglucuronide [periplasm] => proton [cytosol] + Hesperetin 3,7-Diglucuronide [cytosol]. Glucuronate transport in via proton symport Hesperetin 3 7-Diglucuronide, periplasmatic, no gene assigned.
- Hesperetin 3-O-Glucuronide 7-Sulfate [extracellular space] <=> Hesperetin 3-O-Glucuronide 7-Sulfate [periplasm]. Hesperetin 3-O-Glucuronide 7-Sulfate diffusion extracellular to periplasm, no gene assigned.
- proton [periplasm] + Hesperetin 3-O-Glucuronide 7-Sulfate [periplasm] => proton [cytosol] + Hesperetin 3-O-Glucuronide 7-Sulfate [cytosol]. Glucuronate transport in via proton symport Hesperetin 3-O-Glucuronide 7-Sulfate, periplasmatic, no gene assigned.
- Hesperetin 3-O-Glucuronide (Aglycone Of Hesperidin) [extracellular space] <=> Hesperetin 3-O-Glucuronide (Aglycone Of Hesperidin) [periplasm]. Hesperetin 3-O-Glucuronide (Aglycone Of Hesperidin) diffusion extracellular to periplasm, no gene assigned.
- proton [periplasm] + Hesperetin 3-O-Glucuronide (Aglycone Of Hesperidin) [periplasm] => proton [cytosol] + Hesperetin 3-O-Glucuronide (Aglycone Of Hesperidin) [cytosol]. Glucuronate transport in via proton symport Hesperetin 3-O-Glucuronide (Aglycone Of Hesperidin), periplasmatic, no gene assigned.
- Hesperetin 3-O-Glucuronide (Aglycone Of Hesperidin) [cytosol] => Hesperetin 3-O-Glucuronide (Aglycone Of Hesperidin) [periplasm]. beta-glucuronidase reaction product export Hesperetin 3-O-Glucuronide (Aglycone Of Hesperidin), periplasmatic, no gene assigned.
- Hesperetin 3-O-Sulfate [cytosol] => Hesperetin 3-O-Sulfate [periplasm]. beta-glucuronidase reaction product export Hesperetin 3-O-Sulfate, periplasmatic, no gene assigned.
- Hesperetin 3-O-Sulfate [extracellular space] <=> Hesperetin 3-O-Sulfate [periplasm]. Hesperetin 3-O-Sulfate diffusion extracellular to periplasm, no gene assigned.
- Hesperetin 7-O-Glucuronide 3-Sulfate [extracellular space] <=> Hesperetin 7-O-Glucuronide 3-Sulfate [periplasm]. Hesperetin 7-O-Glucuronide 3-Sulfate diffusion extracellular to periplasm, no gene assigned.
- proton [periplasm] + Hesperetin 7-O-Glucuronide 3-Sulfate [periplasm] => proton [cytosol] + Hesperetin 7-O-Glucuronide 3-Sulfate [cytosol]. Glucuronate transport in via proton symport Hesperetin 7-O-Glucuronide 3-Sulfate, periplasmatic, no gene assigned.
- Hesperetin 7-O-Glucuronide (Aglycone Of Hesperidin) [extracellular space] <=> Hesperetin 7-O-Glucuronide (Aglycone Of Hesperidin) [periplasm]. Hesperetin 7-O-Glucuronide (Aglycone Of Hesperidin) diffusion extracellular to periplasm, no gene assigned.
- proton [periplasm] + Hesperetin 7-O-Glucuronide (Aglycone Of Hesperidin) [periplasm] => proton [cytosol] + Hesperetin 7-O-Glucuronide (Aglycone Of Hesperidin) [cytosol]. Glucuronate transport in via proton symport Hesperetin 7-O-Glucuronide (Aglycone Of Hesperidin), periplasmatic, no gene assigned.
- Hesperetin 7-O-Glucuronide (Aglycone Of Hesperidin) [cytosol] => Hesperetin 7-O-Glucuronide (Aglycone Of Hesperidin) [periplasm]. beta-glucuronidase reaction product export Hesperetin 7-O-Glucuronide (Aglycone Of Hesperidin), periplasmatic, no gene assigned.
- Hesperetin 7-O-Sulfate [cytosol] => Hesperetin 7-O-Sulfate [periplasm]. beta-glucuronidase reaction product export Hesperetin 7-O-Sulfate, periplasmatic, no gene assigned.
- Hesperetin 7-O-Sulfate [extracellular space] <=> Hesperetin 7-O-Sulfate [periplasm]. Hesperetin 7-O-Sulfate diffusion extracellular to periplasm, no gene assigned.
- Hesperetin [cytosol] => Hesperetin [periplasm]. beta-glucuronidase reaction product export Hesperetin, periplasmatic, no gene assigned.
- Hesperetin [extracellular space] <=> Hesperetin [periplasm]. Hesperetin diffusion extracellular to periplasm, no gene assigned.
- Hypoxanthine [extracellular space] <=> Hypoxanthine [periplasm]. Hypoxanthine diffusion extracellular to periplasm, no gene assigned.
- Hypoxanthine [periplasm] => Hypoxanthine [cytosol]. Hypoxanthine transport irreversible, periplasmatic, no gene assigned.
- proton [extracellular space] <=> proton [periplasm]. proton diffusion extracellular to periplasm, no gene assigned.
- ibuprofen acyl glucuronide [extracellular space] <=> ibuprofen acyl glucuronide [periplasm]. ibuprofen acyl glucuronide diffusion extracellular to periplasm, no gene assigned.
- proton [periplasm] + ibuprofen acyl glucuronide [periplasm] => proton [cytosol] + ibuprofen acyl glucuronide [cytosol]. Glucuronate transport in via proton symport ibuprofen acyl glucuronide, periplasmatic, no gene assigned.
- ibuprofen-S [cytosol] => ibuprofen-S [periplasm]. beta-glucuronidase reaction product export ibuprofen-S, periplasmatic, no gene assigned.
- ibuprofen-S [extracellular space] <=> ibuprofen-S [periplasm]. ibuprofen-S diffusion extracellular to periplasm, no gene assigned.
- L-Idonate [extracellular space] <=> L-Idonate [periplasm]. L-Idonate diffusion extracellular to periplasm, no gene assigned.
- proton [periplasm] + L-Idonate [periplasm] <=> proton [cytosol] + L-Idonate [cytosol]. L-idonate transport via proton symport, reversible, periplasmatic (EC 3.6.3), no gene assigned.
- L-isoleucine [extracellular space] <=> L-isoleucine [periplasm]. L-isoleucine diffusion extracellular to periplasm, no gene assigned.
- ATP [cytosol] + Water [cytosol] + L-isoleucine [periplasm] => ADP [cytosol] + proton [cytosol] + L-isoleucine [cytosol] + hydrogenphosphate [cytosol]. L-isoleucine transport via ABC system, periplasmatic, no gene assigned.
- proton [periplasm] + L-isoleucine [periplasm] <=> proton [cytosol] + L-isoleucine [cytosol]. L-isoleucine reversible transport via proton symport, periplasmatic, no gene assigned.
- Indomethacin Glucuronide [extracellular space] <=> Indomethacin Glucuronide [periplasm]. Indomethacin Glucuronide diffusion extracellular to periplasm, no gene assigned.
- proton [periplasm] + Indomethacin Glucuronide [periplasm] => proton [cytosol] + Indomethacin Glucuronide [cytosol]. Glucuronate transport in via proton symport Indomethacin Glucuronide, periplasmatic, no gene assigned.
- Indomethacin [cytosol] => Indomethacin [periplasm]. beta-glucuronidase reaction product export Indomethacin, periplasmatic, no gene assigned.
- Indomethacin [extracellular space] <=> Indomethacin [periplasm]. Indomethacin diffusion extracellular to periplasm, no gene assigned.
- indole-3-acetate [extracellular space] <=> indole-3-acetate [periplasm]. indole-3-acetate diffusion extracellular to periplasm, no gene assigned.
- proton [periplasm] + indole-3-acetate [periplasm] <=> proton [cytosol] + indole-3-acetate [cytosol]. Indole-3-acetate transport in via proton symport reversible, periplasmatic, no gene assigned.
- Indole [extracellular space] <=> Indole [periplasm]. Indole diffusion extracellular to periplasm, no gene assigned.
- proton [periplasm] + Indole [periplasm] <=> proton [cytosol] + Indole [cytosol]. Indole transport via proton symport, reversible, periplasmatic, no gene assigned.
- Inosine [extracellular space] <=> Inosine [periplasm]. Inosine diffusion extracellular to periplasm, no gene assigned.
- proton [periplasm] + Inosine [periplasm] <=> proton [cytosol] + Inosine [cytosol]. Inosine Transport in via Proton Symport, Reversible, periplasmatic, no gene assigned.
- Indanyl Glucuronide M1 [extracellular space] <=> Indanyl Glucuronide M1 [periplasm]. Indanyl Glucuronide M1 diffusion extracellular to periplasm, no gene assigned.
- proton [periplasm] + Indanyl Glucuronide M1 [periplasm] => proton [cytosol] + Indanyl Glucuronide M1 [cytosol]. Glucuronate transport in via proton symport Indanyl Glucuronide M1, periplasmatic, no gene assigned.
- Indinavir [cytosol] => Indinavir [periplasm]. beta-glucuronidase reaction product export Indinavir, periplasmatic, no gene assigned.
- Indinavir [extracellular space] <=> Indinavir [periplasm]. Indinavir diffusion extracellular to periplasm, no gene assigned.
- Isethionic acid [extracellular space] <=> Isethionic acid [periplasm]. Isethionic acid diffusion extracellular to periplasm, no gene assigned.
- ATP [cytosol] + Water [cytosol] + Isethionic acid [periplasm] => ADP [cytosol] + proton [cytosol] + Isethionic acid [cytosol] + hydrogenphosphate [cytosol]. isethionate transport via ABC system, periplasmatic, no gene assigned.
- Isoniazid [extracellular space] <=> Isoniazid [periplasm]. Isoniazid diffusion extracellular to periplasm, no gene assigned.
- Isoniazid [periplasm] <=> Isoniazid [cytosol]. Isoniazid permease, periplasmatic, no gene assigned.
- Isosorbide 5-Mononitrate 2-Beta-D-Glucuronide [extracellular space] <=> Isosorbide 5-Mononitrate 2-Beta-D-Glucuronide [periplasm]. Isosorbide 5-Mononitrate 2-Beta-D-Glucuronide diffusion extracellular to periplasm, no gene assigned.
- proton [periplasm] + Isosorbide 5-Mononitrate 2-Beta-D-Glucuronide [periplasm] => proton [cytosol] + Isosorbide 5-Mononitrate 2-Beta-D-Glucuronide [cytosol]. Glucuronate transport in via proton symport Isosorbide 5-Mononitrate 2-Beta-D-Glucuronide, periplasmatic, no gene assigned.
- Isosorbide 5-Mononitrate [cytosol] => Isosorbide 5-Mononitrate [periplasm]. beta-glucuronidase reaction product export Isosorbide 5-Mononitrate, periplasmatic, no gene assigned.
- Isosorbide 5-Mononitrate [extracellular space] <=> Isosorbide 5-Mononitrate [periplasm]. Isosorbide 5-Mononitrate  diffusion extracellular to periplasm, no gene assigned.
- Ketoprofen Glucuronide [extracellular space] <=> Ketoprofen Glucuronide [periplasm]. Ketoprofen Glucuronide diffusion extracellular to periplasm, no gene assigned.
- proton [periplasm] + Ketoprofen Glucuronide [periplasm] => proton [cytosol] + Ketoprofen Glucuronide [cytosol]. Glucuronate transport in via proton symport Ketoprofen Glucuronide, periplasmatic, no gene assigned.
- Ketoprofen (2-(3-Benzoylphenyl)Propionic Acid) [cytosol] => Ketoprofen (2-(3-Benzoylphenyl)Propionic Acid) [periplasm]. beta-glucuronidase reaction product export Ketoprofen (2-(3-Benzoylphenyl)Propionic Acid), periplasmatic, no gene assigned.
- Ketoprofen (2-(3-Benzoylphenyl)Propionic Acid) [extracellular space] <=> Ketoprofen (2-(3-Benzoylphenyl)Propionic Acid) [periplasm]. Ketoprofen (2-(3-Benzoylphenyl)Propionic Acid) diffusion extracellular to periplasm, no gene assigned.
- potassium [extracellular space] <=> potassium [periplasm]. potassium diffusion extracellular to periplasm, no gene assigned.
- potassium [periplasm] <=> potassium [cytosol]. potassium transport via uniport reversible (facilitated diffusion), periplasmatic, no gene assigned.
- proton [periplasm] + potassium [cytosol] => proton [cytosol] + potassium [periplasm]. potassium proton antiporter irreversible, periplasmatic, no gene assigned.
- Lactulose [extracellular space] <=> Lactulose [periplasm]. Lactulose diffusion extracellular to periplasm, no gene assigned.
- proton [periplasm] + Lactulose [periplasm] <=> proton [cytosol] + Lactulose [cytosol]. Lactulose transport via proton symport, periplasmatic, no gene assigned.
- D-lactate [extracellular space] <=> D-lactate [periplasm]. D-lactate diffusion extracellular to periplasm, no gene assigned.
- proton [periplasm] + D-lactate [periplasm] <=> proton [cytosol] + D-lactate [cytosol]. D-Lactate Transport via Proton Symport, periplasmatic, no gene assigned.
- L-lactate [extracellular space] <=> L-lactate [periplasm]. L-lactate diffusion extracellular to periplasm, no gene assigned.
- proton [periplasm] + L-lactate [periplasm] <=> proton [cytosol] + L-lactate [cytosol]. L-Lactate Reversible Transport via Proton Symport, periplasmatic, no gene assigned.
- Lactose [extracellular space] <=> Lactose [periplasm]. Lactose diffusion extracellular to periplasm, no gene assigned.
- ATP [cytosol] + Water [cytosol] + Lactose [periplasm] => ADP [cytosol] + proton [cytosol] + Lactose [cytosol] + hydrogenphosphate [cytosol]. lactose transport via ABC system (import), periplasmatic, no gene assigned.
- proton [periplasm] + Lactose [periplasm] <=> proton [cytosol] + Lactose [cytosol]. Lactose transport via proton symport, periplasmatic, no gene assigned.
- L-cysteate(1-) [extracellular space] <=> L-cysteate(1-) [periplasm]. L-cysteate(1-) diffusion extracellular to periplasm, no gene assigned.
- L-cysteate(1-) [periplasm] + ATP [cytosol] + Water [cytosol] => L-cysteate(1-) [cytosol] + ADP [cytosol] + proton [cytosol] + hydrogenphosphate [cytosol]. L-cysteate transport via ABC system, periplasmatic, no gene assigned.
- L-leucine [extracellular space] <=> L-leucine [periplasm]. L-leucine diffusion extracellular to periplasm, no gene assigned.
- ATP [cytosol] + Water [cytosol] + L-leucine [periplasm] => ADP [cytosol] + proton [cytosol] + L-leucine [cytosol] + hydrogenphosphate [cytosol]. L-leucine transport via ABC system, periplasmatic, no gene assigned.
- proton [periplasm] + L-leucine [periplasm] <=> proton [cytosol] + L-leucine [cytosol]. L-leucine reversible transport via proton symport, periplasmatic, no gene assigned.
- Losartan-E3174/ losartan-M6 [cytosol] => Losartan-E3174/ losartan-M6 [periplasm]. beta-glucuronidase reaction product export Losartan-E3174/ losartan-M6, periplasmatic, no gene assigned.
- Losartan-E3174/ losartan-M6 [extracellular space] <=> Losartan-E3174/ losartan-M6 [periplasm]. Losartan-E3174/ losartan-M6 diffusion extracellular to periplasm, no gene assigned.
- Losartan-N1-glucuronide [extracellular space] <=> Losartan-N1-glucuronide [periplasm]. Losartan-N1-glucuronide diffusion extracellular to periplasm, no gene assigned.
- proton [periplasm] + Losartan-N1-glucuronide [periplasm] => proton [cytosol] + Losartan-N1-glucuronide [cytosol]. Glucuronate transport in via proton symport Losartan-N1-glucuronide, periplasmatic, no gene assigned.
- Losartan-M4 (glucuronide derivative) [extracellular space] <=> Losartan-M4 (glucuronide derivative) [periplasm]. Losartan-M4 (glucuronide derivative) diffusion extracellular to periplasm, no gene assigned.
- proton [periplasm] + Losartan-M4 (glucuronide derivative) [periplasm] => proton [cytosol] + Losartan-M4 (glucuronide derivative) [cytosol]. Glucuronate transport in via proton symport Losartan-M4 (glucuronide derivative), periplasmatic, no gene assigned.
- Losartan-N2-glucuronide / Losartan-M7 [extracellular space] <=> Losartan-N2-glucuronide / Losartan-M7 [periplasm]. Losartan-N2-glucuronide / Losartan-M7 diffusion extracellular to periplasm, no gene assigned.
- proton [periplasm] + Losartan-N2-glucuronide / Losartan-M7 [periplasm] => proton [cytosol] + Losartan-N2-glucuronide / Losartan-M7 [cytosol]. Glucuronate transport in via proton symport Losartan-N2-glucuronide / Losartan-M7, periplasmatic, no gene assigned.
- Losartan [cytosol] => Losartan [periplasm]. beta-glucuronidase reaction product export Losartan, periplasmatic, no gene assigned.
- Losartan [extracellular space] <=> Losartan [periplasm]. Losartan diffusion extracellular to periplasm, no gene assigned.
- Glycodeoxycholic Acid [extracellular space] <=> Glycodeoxycholic Acid [periplasm]. Glycodeoxycholic Acid diffusion extracellular to periplasm, no gene assigned.
- Maltohexaose [extracellular space] <=> Maltohexaose [periplasm]. Maltohexaose diffusion extracellular to periplasm, no gene assigned.
- ATP [cytosol] + Water [cytosol] + Maltohexaose [periplasm] => ADP [cytosol] + proton [cytosol] + Maltohexaose [cytosol] + hydrogenphosphate [cytosol]. maltohexaose transport via ABC system, periplasmatic, no gene assigned.
- maltotriose [extracellular space] <=> maltotriose [periplasm]. maltotriose diffusion extracellular to periplasm, no gene assigned.
- ATP [cytosol] + Water [cytosol] + maltotriose [periplasm] => ADP [cytosol] + proton [cytosol] + maltotriose [cytosol] + hydrogenphosphate [cytosol]. Maltotriose transport via ABC system, periplasmatic (EC 3.6.3), no gene assigned.
- Maltose [extracellular space] <=> Maltose [periplasm]. Maltose diffusion extracellular to periplasm, no gene assigned.
- ATP [cytosol] + Water [cytosol] + Maltose [periplasm] => ADP [cytosol] + proton [cytosol] + Maltose [cytosol] + hydrogenphosphate [cytosol]. maltose transport via ABC system, periplasmatic (EC 3.6.3.19), no gene assigned.
- Maltose [periplasm] + Phosphoenolpyruvate [cytosol] => Maltose 6-phosphate [cytosol] + Pyruvate [cytosol]. maltose transport via PEP:Pyr PTS, periplasmatic, no gene assigned.
- L-malate [extracellular space] <=> L-malate [periplasm]. (S)-malate(2-) diffusion extracellular to periplasm, no gene assigned.
- 2 proton [periplasm] + L-malate [periplasm] => 2 proton [cytosol] + L-malate [cytosol]. Malate transport via proton symport (2 H), periplasmatic, no gene assigned.
- proton [periplasm] + L-malate [periplasm] <=> proton [cytosol] + L-malate [cytosol]. L-malate reversible transport via proton symport, periplasmatic, no gene assigned.
- D-Mannose 6-phosphate [extracellular space] <=> D-Mannose 6-phosphate [periplasm]. D-Mannose 6-phosphate diffusion extracellular to periplasm, no gene assigned.
- D-Mannose 6-phosphate [periplasm] + 2 hydrogenphosphate [cytosol] => D-Mannose 6-phosphate [cytosol] + 2 hydrogenphosphate [periplasm]. Mannose-6-phosphate transport via phosphate antiport, periplasmatic, no gene assigned.
- mannotriose (beta-1,4) [extracellular space] <=> mannotriose (beta-1,4) [periplasm]. mannotriose (beta-1,4) diffusion extracellular to periplasm, no gene assigned.
- ATP [cytosol] + Water [cytosol] + mannotriose (beta-1,4) [periplasm] => ADP [cytosol] + proton [cytosol] + mannotriose (beta-1,4) [cytosol] + hydrogenphosphate [cytosol]. mannotriose transport via ABC transporter, periplasmatic, no gene assigned.
- D-Mannose [extracellular space] <=> D-Mannose [periplasm]. D-Mannose diffusion extracellular to periplasm, no gene assigned.
- ATP [cytosol] + Water [cytosol] + D-Mannose [periplasm] => ADP [cytosol] + proton [cytosol] + D-Mannose [cytosol] + hydrogenphosphate [cytosol]. mannose transport via ABC transporter, periplasmatic, no gene assigned.
- D-Mannose [periplasm] + Phosphoenolpyruvate [cytosol] => D-Mannose 6-phosphate [cytosol] + Pyruvate [cytosol]. D-mannose transport via PEP:Pyr PTS, periplasmatic, no gene assigned.
- Midazolam-Glucuronide [extracellular space] <=> Midazolam-Glucuronide [periplasm]. Midazolam-Glucuronide diffusion extracellular to periplasm, no gene assigned.
- proton [periplasm] + Midazolam-Glucuronide [periplasm] => proton [cytosol] + Midazolam-Glucuronide [cytosol]. Glucuronate transport in via proton symport Midazolam-glucuronide, periplasmatic, no gene assigned.
- Midazolam Glucuronide [extracellular space] <=> Midazolam Glucuronide [periplasm]. Midazolam Glucuronide diffusion extracellular to periplasm, no gene assigned.
- proton [periplasm] + Midazolam Glucuronide [periplasm] => proton [cytosol] + Midazolam Glucuronide [cytosol]. Glucuronate transport in via proton symport Midazolam Glucuronide, periplasmatic, no gene assigned.
- Midazolam [cytosol] => Midazolam [periplasm]. beta-glucuronidase reaction product export Midazolam, periplasmatic, no gene assigned.
- Midazolam [extracellular space] <=> Midazolam [periplasm]. Midazolam diffusion extracellular to periplasm, no gene assigned.
- methanol [extracellular space] <=> methanol [periplasm]. methanol diffusion extracellular to periplasm, no gene assigned.
- methanol [periplasm] <=> methanol [cytosol]. Methanol Diffusion, periplasmatic, no gene assigned.
- L-methionyl-L-alanine [extracellular space] <=> L-methionyl-L-alanine [periplasm]. L-methionyl-L-alanine diffusion extracellular to periplasm, no gene assigned.
- ATP [cytosol] + Water [cytosol] + L-methionyl-L-alanine [periplasm] => ADP [cytosol] + proton [cytosol] + L-methionyl-L-alanine [cytosol] + hydrogenphosphate [cytosol]. L-methionyl-L-alanine transport via ABC system, periplasmatic, no gene assigned.
- L-methionine-R-sulfoxide [extracellular space] <=> L-methionine-R-sulfoxide [periplasm]. L-methionine-R-sulfoxide diffusion extracellular to periplasm, no gene assigned.
- ATP [cytosol] + Water [cytosol] + L-methionine-R-sulfoxide [periplasm] => ADP [cytosol] + proton [cytosol] + L-methionine-R-sulfoxide [cytosol] + hydrogenphosphate [cytosol]. L-methionine R-oxide transport via ABC system, periplasmatic, no gene assigned.
- L-Methionine Sulfoxide [extracellular space] <=> L-Methionine Sulfoxide [periplasm]. L-Methionine Sulfoxide diffusion extracellular to periplasm, no gene assigned.
- ATP [cytosol] + Water [cytosol] + L-Methionine Sulfoxide [periplasm] => ADP [cytosol] + proton [cytosol] + L-Methionine Sulfoxide [cytosol] + hydrogenphosphate [cytosol]. L-methionine S-oxide transport via ABC system, periplasmatic, no gene assigned.
- D-Methionine [extracellular space] <=> D-Methionine [periplasm]. D-Methionine diffusion extracellular to periplasm, no gene assigned.
- ATP [cytosol] + Water [cytosol] + D-Methionine [periplasm] => ADP [cytosol] + proton [cytosol] + D-Methionine [cytosol] + hydrogenphosphate [cytosol]. D-methionine transport via ABC system, periplasmatic, no gene assigned.
- L-methionine [extracellular space] <=> L-methionine [periplasm]. L-methionine diffusion extracellular to periplasm, no gene assigned.
- ATP [cytosol] + Water [cytosol] + L-methionine [periplasm] => ADP [cytosol] + proton [cytosol] + L-methionine [cytosol] + hydrogenphosphate [cytosol]. L-methionine transport via ABC system, periplasmatic, no gene assigned.
- magnesium [extracellular space] <=> magnesium [periplasm]. magnesium diffusion extracellular to periplasm, no gene assigned.
- ATP [cytosol] + Water [cytosol] + magnesium [periplasm] => ADP [cytosol] + proton [cytosol] + magnesium [cytosol] + hydrogenphosphate [cytosol]. magnesium transport via ABC system, periplasmatic, no gene assigned.
- magnesium [cytosol] <=> magnesium [periplasm]. magnesium transport in/out via permease (no H+), periplasmatic, no gene assigned.
- Misonidazole Glucuronide [extracellular space] <=> Misonidazole Glucuronide [periplasm]. Misonidazole Glucuronide diffusion extracellular to periplasm, no gene assigned.
- proton [periplasm] + Misonidazole Glucuronide [periplasm] => proton [cytosol] + Misonidazole Glucuronide [cytosol]. Glucuronate transport in via proton symport Misonidazole Glucuronide, periplasmatic, no gene assigned.
- Misonidazole [cytosol] => Misonidazole [periplasm]. beta-glucuronidase reaction product export Misonidazole, periplasmatic, no gene assigned.
- Misonidazole [extracellular space] <=> Misonidazole [periplasm]. Misonidazole diffusion extracellular to periplasm, no gene assigned.
- Menaquinone 8 [cytosol] <=> Menaquinone 8 [periplasm]. Menaquinone Secretion/ Uptake (Menaquinone 8), periplasmatic, no gene assigned.
- Menaquinone 8 [extracellular space] <=> Menaquinone 8 [periplasm]. Menaquinone 8 diffusion extracellular to periplasm, no gene assigned.
- Mn2+ [extracellular space] <=> Mn2+ [periplasm]. Mn2+ diffusion extracellular to periplasm, no gene assigned.
- ATP [cytosol] + Water [cytosol] + Mn2+ [periplasm] => ADP [cytosol] + proton [cytosol] + Mn2+ [cytosol] + hydrogenphosphate [cytosol]. manganese transport via ABC system, periplasmatic, no gene assigned.
- proton [periplasm] + Mn2+ [periplasm] => proton [cytosol] + Mn2+ [cytosol]. manganese transport in via proton symport, periplasmatic, no gene assigned.
- D-Mannitol [extracellular space] <=> D-Mannitol [periplasm]. D-Mannitol diffusion extracellular to periplasm, no gene assigned.
- D-Mannitol [periplasm] + Phosphoenolpyruvate [cytosol] => D-Mannitol 1-phosphate [cytosol] + Pyruvate [cytosol]. mannitol transport via PEP:Pyr PTS, periplasmatic, no gene assigned.
- 3-(n-Morpholino)Propanesulfonic Acid [extracellular space] <=> 3-(n-Morpholino)Propanesulfonic Acid [periplasm]. 3-(n-Morpholino)Propanesulfonic Acid diffusion extracellular to periplasm, no gene assigned.
- ATP [cytosol] + Water [cytosol] + 3-(n-Morpholino)Propanesulfonic Acid [periplasm] => ADP [cytosol] + proton [cytosol] + 3-(n-Morpholino)Propanesulfonic Acid [cytosol] + hydrogenphosphate [cytosol]. MOPS transport via ABC system, periplasmatic, no gene assigned.